De Novo Triacylglycerol Biosynthesis TG(20:2(11Z,14Z)/22:4(7Z,10Z,13Z,16Z)/22:4(7Z,10Z,13Z,16Z)) (SMP0067823, PW068833)

Organism: Mus musculus
Category: Metabolite Pathway / Metabolic
Propagated by homology from SMP0034792

Summary:
A triglyceride (TG, triacylglycerol, TAG, or triacylglyceride) is an ester derived from glycerol and three fatty acids. Triglycerides are the main constituents of body fat in humans and other animals, as well as vegetable fat. They are also present in the blood to enable the bidirectional transference of adipose fat and blood glucose from the liver, and are a major component of human skin oils (Wikipedia). De novo biosynthesis of triglycerides is also known as the phosphatidic acid pathway, and it is mainly associated with the liver and adipose tissue. All membrane-localized enzymes are coloured dark green in the image. First, dihydroxyacetone phosphate (or glycerone phosphate) from glycolysis is used by the cytosolic enzyme glycerol-3-phosphate dehydrogenase [NAD(+)] to synthesize sn-glycerol 3-phosphate. Second, the mitochondrial outer membrane enzyme glycerol-3-phosphate acyltransferase esterifies an acyl-group to the sn-1 position of sn-glycerol 3-phosphate to form 1-acyl-sn-glycerol 3-phosphate (lysophosphatidic acid or LPA). The next three steps are localized to the endoplasmic reticulum membrane. The enzyme 1-acyl-sn-glycerol-3-phosphate acyltransferase converts LPA into phosphatidic acid (1,2-diacyl-sn-glycerol 3-phosphate) by esterifying an acyl-group to the sn-2 position of the glycerol backbone. Next, magnesium-dependent phosphatidate phosphatase catalyzes the conversion of phosphatidic acid into diacylglycerol. Last, the enzyme diacylglycerol O-acyltransferase synthesizes triacylglycerol from diacylglycerol and a fatty acyl-CoA.

Steps:
1. NADH + Dihydroxyacetone phosphate + Hydrogen Ion => NAD + Glycerol 3-phosphate; catalysed by Glycerol-3-phosphate dehydrogenase [NAD(+)], cytoplasmic (Gpd1)
2. Eicosadienoyl-CoA + Glycerol 3-phosphate => Coenzyme A + LPA(20:2(11Z,14Z)/0:0); catalysed by Glycerol-3-phosphate acyltransferase 1, mitochondrial (Gpam)
3. Transport: LPA(20:2(11Z,14Z)/0:0) [Mitochondrial Outer Membrane] => LPA(20:2(11Z,14Z)/0:0) [Endoplasmic Reticulum Membrane]
4. Adrenoyl-CoA + LPA(20:2(11Z,14Z)/0:0) => Coenzyme A + PA(20:2(11Z,14Z)/22:4(7Z,10Z,13Z,16Z)); catalysed by 1-acyl-sn-glycerol-3-phosphate acyltransferase beta (Agpat2)
5. Water + PA(20:2(11Z,14Z)/22:4(7Z,10Z,13Z,16Z)) => DG(20:2(11Z,14Z)/22:4(7Z,10Z,13Z,16Z)/0:0) + Phosphate; catalysed by Phosphatidate phosphatase LPIN1 (Lpin1)
6. DG(20:2(11Z,14Z)/22:4(7Z,10Z,13Z,16Z)/0:0) + Adrenoyl-CoA => Coenzyme A + TG(20:2(11Z,14Z)/22:4(7Z,10Z,13Z,16Z)/22:4(7Z,10Z,13Z,16Z)); catalysed by Diacylglycerol O-acyltransferase 1 (Dgat1)

Linked pathways:
Glycolysis via Dihydroxyacetone phosphate

Proteins:
Diacylglycerol O-acyltransferase 1 (Dgat1, Q9Z2A7); Glycerol-3-phosphate acyltransferase 1, mitochondrial (Gpam, Q61586); Phosphatidate phosphatase LPIN1 (Lpin1, Q91ZP3); 1-acyl-sn-glycerol-3-phosphate acyltransferase beta (Agpat2, Q8K3K7); Glycerol-3-phosphate dehydrogenase [NAD(+)], cytoplasmic (Gpd1, P13707)

Metabolites:
Adrenoyl-CoA; Coenzyme A; DG(20:2(11Z,14Z)/22:4(7Z,10Z,13Z,16Z)/0:0); Dihydroxyacetone phosphate; Eicosadienoyl-CoA; Glycerol 3-phosphate; Hydrogen Ion; LPA(20:2(11Z,14Z)/0:0); NAD; NADH; PA(20:2(11Z,14Z)/22:4(7Z,10Z,13Z,16Z)); Phosphate; TG(20:2(11Z,14Z)/22:4(7Z,10Z,13Z,16Z)/22:4(7Z,10Z,13Z,16Z)); Water

References:
PMID 8944226, PMID 3027100, PMID 3755721, PMID 3015943, PMID 11792863, PMID 11138012, PMID 16141072